Glycolysis / Gluconeogenesis in an organism or community that the file does not name
Subsystem of GCF_001423055 (apachecolab/GEM-Generation-Pipeline), a genome-scale metabolic model of an organism or community that the file does not name. It holds 25 reactions and 35 genes.
The model file names no subsystems; reactions are grouped by the subsystem or pathway that their identifiers have in BiGG, VMH, KEGG or MetaCyc, so a group may be only a fragment of its pathway.

1. Alcohol dehydrogenase (ethanol, NADP) (ALCD2y), EC 1.1.1.1, 1.1.1.184, 1.1.1.2, 1.1.1.21, 1.1.1.71
   Ethanol + Nicotinamide adenine dinucleotide phosphate <=> Acetaldehyde + H+ + Nicotinamide adenine dinucleotide phosphate - reduced  (cytosol)
   Genes: WP_055785808.1 or WP_055787582.1

2. Enolase (ENO), EC 4.2.1.11
   D-Glycerate 2-phosphate <=> H2O + Phosphoenolpyruvate  (cytosol)
   Genes: WP_055793720.1

3. Pyruvate kinase (PYK), EC 2.7.1.40
   ADP + H+ + Phosphoenolpyruvate => ATP + Pyruvate  (cytosol)
   Genes: WP_055791872.1 or WP_055792760.1

4. L-lactate dehydrogenase (LDH_L), EC 1.1.1.27
   L-Lactate + Nicotinamide adenine dinucleotide <=> H+ + Nicotinamide adenine dinucleotide - reduced + Pyruvate  (cytosol)
   Genes: WP_055786930.1

5. Pyruvate dehydrogenase (PDH), EC 1.2.1.51, 1.2.4.1, 1.8.1.4, 2.3.1.12
   Coenzyme A + Nicotinamide adenine dinucleotide + Pyruvate => Acetyl-CoA + CO2 + Nicotinamide adenine dinucleotide - reduced  (cytosol)
   Genes: WP_055785965.1 or WP_055792301.1 or WP_055793694.1 or (WP_055792304.1 and WP_055792750.1) or (WP_055792304.1 and WP_055792750.1 and WP_055794145.1)

6. Glucose-1-phosphatase (G1PP), EC 3.1.3.10
   D-Glucose 1-phosphate + H2O => D-Glucose + Phosphate  (cytosol)
   Genes: WP_055786556.1 or WP_055786940.1

7. GalMr_2
   Alpha D-glucose <=> D-Glucose  (cytosol)
   Genes: WP_055791878.1

8. Hexokinase (D-glucose:ATP) (HEX1), EC 2.7.1.1, 2.7.1.2
   ATP + D-Glucose => ADP + D-Glucose 6-phosphate + H+  (cytosol)
   Genes: WP_055792327.1 or WP_055794927.1

9. Glucose-6-phosphate phosphatase (G6PP), EC 3.1.3.58, 3.1.3.9
   D-Glucose 6-phosphate + H2O => D-Glucose + Phosphate  (cytosol)
   Genes: WP_055786556.1 or WP_055792327.1

10. Glucose-6-phosphate isomerase (PGI), EC 5.3.1.9
   D-Glucose 6-phosphate <=> D-Fructose 6-phosphate  (cytosol)
   Genes: WP_055791981.1

11. Glucose 6 phosphate isomerase (G6PI3), EC 5.3.1.9
   Beta D glucose 6 phosphate <=> D-Fructose 6-phosphate  (cytosol)
   Genes: WP_055791981.1

12. Phosphofructokinase (PFK), EC 2.7.1.11
   ATP + D-Fructose 6-phosphate => ADP + D-Fructose 1,6-bisphosphate + H+  (cytosol)
   Genes: WP_055787981.1 or (WP_055786505.1 and WP_055787981.1)

13. Fructose-bisphosphate aldolase (FBA), EC 4.1.2.13
   D-Fructose 1,6-bisphosphate <=> Dihydroxyacetone phosphate + Glyceraldehyde 3-phosphate  (cytosol)
   Genes: WP_055788354.1

14. Triose-phosphate isomerase (TPI), EC 5.3.1.1
   Dihydroxyacetone phosphate <=> Glyceraldehyde 3-phosphate  (cytosol)
   Genes: WP_055791955.1 or WP_055791958.1

15. Glyceraldehyde-3-phosphate dehydrogenase (GAPD), EC 1.2.1.12, 1.2.1.59
   Glyceraldehyde 3-phosphate + Nicotinamide adenine dinucleotide + Phosphate <=> 3-Phospho-D-glyceroyl phosphate + H+ + Nicotinamide adenine dinucleotide - reduced  (cytosol)
   Genes: WP_055788712.1 or WP_055791953.1

16. Phosphoglycerate kinase (PGK), EC 2.7.2.3
   3-Phospho-D-glycerate + ATP <=> 3-Phospho-D-glyceroyl phosphate + ADP  (cytosol)
   Genes: WP_055791955.1

17. Fructose-bisphosphatase (FBP), EC 3.1.3.11
   D-Fructose 1,6-bisphosphate + H2O => D-Fructose 6-phosphate + Phosphate  (cytosol)
   Genes: WP_055786940.1 or WP_055788356.1

18. Glucose-6-phosphateisomerase,glycosome (PGI1c)
   Alpha-D-glucose 6 phosphate <=> D-Fructose 6-phosphate  (cytosol)

19. Glycine-cleavage complex (GCCc), EC 1.8.1.4
   Dihydrolipolprotein H2S2X + Nicotinamide adenine dinucleotide => H+ + Lipoylprotein S2X + Nicotinamide adenine dinucleotide - reduced  (cytosol)
   Genes: WP_055788056.1 or WP_055792301.1

20. Glucose-1-phosphate adenylyltransferase (GLGC), EC 2.7.7.27
   ATP + D-Glucose 1-phosphate + H+ => ADPglucose + Diphosphate  (cytosol)
   Genes: WP_055787900.1 or WP_055792030.1

21. Glucokinase/hexokinase (glc-A) (GLUKA_1)
   ATP + Alpha D-glucose => ADP + Alpha-D-glucose 6 phosphate + H+  (cytosol)
   Genes: WP_055794927.1

22. Phosphoenolpyruvate carboxykinase (GTP) (PEPCK_re), EC 4.1.1.32
   GTP + Oxaloacetate => CO2 + GDP + Phosphoenolpyruvate  (cytosol)
   Genes: WP_082481014.1

23. Phosphoglycerate mutase (PGM), EC 5.4.2.1, 5.4.2.11, 5.4.2.12
   D-Glycerate 2-phosphate <=> 3-Phospho-D-glycerate  (cytosol)
   Genes: WP_055786801.1 or WP_055787673.1 or WP_055793368.1 or WP_082481423.1

24. 1,4-alpha-glucan branching enzyme (glycogen -> bglycogen) (GLBRAN2), EC 2.4.1.18
   Glycogen C6H10O5 => Branching glycogen  (cytosol)

25. Glycogen debranching enzyme (bglycogen -> glycogen) (GLDBRAN2), EC 2.4.1.18
   Branching glycogen => Glycogen C6H10O5  (cytosol)
   Genes: WP_055792511.1